fatty acid beta-oxidation II (peroxisome) in Parabacteroides merdae
Subsystem of 46503.2312 (emmamglass/PATHGENN), a genome-scale metabolic model of Parabacteroides merdae. It holds 3 reactions and 2 genes.
The model file names no subsystems; reactions are grouped by the subsystem or pathway that their identifiers have in BiGG, VMH, KEGG or MetaCyc, so a group may be only a fragment of its pathway.
The model names genes by KEGG entries, such as fnu:FN1424. These are probably homologs, not this organism's own genes.

1. Acyl-Coa Oxidase (rxn35693_c), EC 1.3.3.6
   Hexanoyl-CoA + O2 -> (2E)-Hexenoyl-CoA + H2O2  (cytosol)
   Genes: fnu:FN1424 or lbj:LBJ_1648

2. Acyl-Coa Oxidase (rxn35692_c), EC 1.3.3.6
   Myristoyl-CoA + O2 -> (2E)-Tetradecenoyl-CoA + H2O2  (cytosol)
   Genes: lbj:LBJ_1648

3. Acyl-Coa Oxidase (rxn35691_c), EC 1.3.3.6
   O2 + Palmitoyl-CoA -> (2E)-Hexadecenoyl-CoA + H2O2  (cytosol)
   Genes: lbj:LBJ_1648

Genes: fnu:FN1424, lbj:LBJ_1648